Glycerolipid metabolism in Enterobacter ludwigii
Subsystem of 299767.18 (emmamglass/ProbioticsAndWomensHealth), a genome-scale metabolic model of Enterobacter ludwigii. It holds 11 reactions and 15 genes.
The model file names no subsystems; reactions are grouped by the subsystem or pathway that their identifiers have in BiGG, VMH, KEGG or MetaCyc, so a group may be only a fragment of its pathway.
The model names genes by KEGG entries, such as emar:D1013_12115. These are probably homologs, not this organism's own genes.

1. Phosphatidylglycerol:Membrane-Derived-Oligosaccharide-D-Glucose Glycerophosphotransferase, EC 2.7.8.20
   Diglucosyl-diacylglycerol + Phosphatidylglycerol ⇌ Glycerophosphoglycoglycerolipid + 1,2-Diacyl-sn-glycerol  (cytosol)
   Genes: emar:D1013_12115

2. ATP:1,2-diacylglycerol 3-phosphotransferase, EC 2.7.1.107
   ATP + 1,2-Diacyl-sn-glycerol ⇌ ADP + H+ + 1,2-diacyl-sn-glycerol 3-phosphate  (cytosol)
   Genes: eec:EcWSU1_00260 or pswu:SY83_02380 or rbs:RHODOSMS8_01807

3. Diacylglycerol Acylhydrolase, EC 3.1.1.3, 3.1.1.79
   H2O + 1,2-Diacyl-sn-glycerol ⇌ Carboxylic acid + H+ + Glyceride  (cytosol)
   Genes: psj:PSJM300_01205

4. Monoacylglycerol Acylhydrolase, EC 3.1.1.23, 3.1.1.79
   Glyceride + H2O ⇌ Carboxylic acid + H+ + Glycerol  (cytosol)
   Genes: hau:Haur_2956 or btd:BTI_1121

5. Glycerol:Nad+ 2-Oxidoreductase, EC 1.1.1.6
   NAD + Glycerol ⇌ NADH + H+ + Glycerone  (cytosol)
   Genes: syne:Syn6312_2243 or elg:BH714_14560

6. ATP:glycerone phosphotransferase, EC 2.7.1.29
   ATP + Glycerone ⇌ ADP + H+ + Glycerone-phosphate  (cytosol)
   Genes: elg:BH714_19700

7. ATP:glycerol 3-phosphotransferase, EC 2.7.1.30
   ATP + Glycerol ⇌ ADP + H+ + Glycerol-3-phosphate  (cytosol)
   Genes: eec:EcWSU1_04437

8. UDPglucose:1,2-diacylglycerol 3-D-glucosyltransferase, EC 2.4.1.157, 2.4.1.336
   UDP-glucose + 1,2-Diacyl-sn-glycerol ⇌ Glcbeta1->3acyl2Gro + UDP  (cytosol)
   Genes: len:LEP3755_30910

9. D-Glyceraldehyde:Nad+ Oxidoreductase, EC 1.2.1.3
   H2O + NAD + D-Glyceraldehyde → NADH + 2 H+ + Glycerate  (cytosol)
   Genes: elg:BH714_17530

10. Triacylglycerol acylhydrolase, EC 3.1.1.3
   Triglyceride + H2O ⇌ 1,2-Diacyl-sn-glycerol + H+ + Fatty acid  (cytosol)
   Genes: psj:PSJM300_01205

11. Digalactosyl-diacylglycerol galactohydrolase, EC 3.2.1.22
   2,3-Di-O-acyl-1-O-(6-O-alpha-D-galactosyl-beta-D-galactosyl)-D- glycerol + H2O ⇌ MGDG + alpha-D-Galactose  (cytosol)
   Genes: elg:BH714_14765 or ppsc:EHS13_22105